Pathway: Porphyrin metabolism - Vibrio anguillarum M3
KEGG pathway lag00860
Organism: Vibrio anguillarum M3 (Prokaryotes > Bacteria > other Gammaproteobacteria > Vibrio)
The steps and any description are KEGG's general ones. This genome's genes are matched to them by orthology.
Class: Metabolism > Metabolism of cofactors and vitamins

Porphyrins are a group of chemical compounds with the backbone ring structure consisting of four linked pyrrole units. Metal complexes of porphyrins, as well as those of corrinoids with the one-carbon shorter ring structure, play important biological roles. They include iron-containing heme, magnesium-containing chlorophyll, nickel-containing coenzyme F430 and cobalt-containing cobamide (such as vitamin B12 coenzyme) as shown in this map.

Heme biosynthesis, plants and bacteria, glutamate => heme (module M00121, complete in this genome)
Step 1: L-Glutamate => L-Glutamyl-tRNA(Glu). tRNA(Glu) + L-Glutamate + ATP <=> L-Glutamyl-tRNA(Glu) + Diphosphate + AMP (R05578, EC 6.1.1.17). Catalysed by glutamyl-tRNA synthetase: gltX (N175_04905).
Step 2: L-Glutamyl-tRNA(Glu) => (S)-4-Amino-5-oxopentanoate. L-Glutamyl-tRNA(Glu) + NADPH + H+ <=> (S)-4-Amino-5-oxopentanoate + tRNA(Glu) + NADP+ (R04109, EC 1.2.1.70). Catalysed by glutamyl-tRNA reductase: hemA (N175_05130).
Step 3: (S)-4-Amino-5-oxopentanoate => 5-Aminolevulinate. 5-Aminolevulinate <=> (S)-4-Amino-5-oxopentanoate (R02272, EC 5.4.3.8). Catalysed by glutamate-1-semialdehyde 2,1-aminomutase: N175_12510.
Step 4: 5-Aminolevulinate => Porphobilinogen. 2 5-Aminolevulinate <=> Porphobilinogen + 2 H2O (R00036, EC 4.2.1.24). Catalysed by porphobilinogen synthase: N175_01455.
Step 5: Porphobilinogen => Hydroxymethylbilane. 4 Porphobilinogen + H2O <=> Hydroxymethylbilane + 4 Ammonia (R00084, EC 2.5.1.61). Catalysed by hydroxymethylbilane synthase: N175_00725.
Step 6: Hydroxymethylbilane => Uroporphyrinogen III. Hydroxymethylbilane <=> Uroporphyrinogen III + H2O (R03165, EC 4.2.1.75). Catalysed by uroporphyrinogen-III synthase: N175_00730.
Step 7: Uroporphyrinogen III => Coproporphyrinogen III. Uroporphyrinogen III <=> Coproporphyrinogen III + 4 CO2 (R03197, EC 4.1.1.37). Catalysed by uroporphyrinogen decarboxylase: hemE (N175_14370).
Step 8: Coproporphyrinogen III => Protoporphyrinogen IX. Coproporphyrinogen III + Oxygen <=> Protoporphyrinogen IX + 2 CO2 + 2 H2O (R03220, EC 1.3.3.3). Catalysed by coproporphyrinogen III oxidase: N175_00785. Alternatively: Coproporphyrinogen III + 2 S-Adenosyl-L-methionine <=> Protoporphyrinogen IX + 2 CO2 + 2 L-Methionine + 2 5'-Deoxyadenosine (R06895, EC 1.3.98.3). Catalysed by oxygen-independent coproporphyrinogen III oxidase: N175_01490.
Step 9: Protoporphyrinogen IX => Protoporphyrin. Protoporphyrinogen IX + 3 Quinone <=> Protoporphyrin + 3 Hydroquinone (R09489, EC 1.3.5.3). Catalysed by menaquinone-dependent protoporphyrinogen oxidase: N175_01220.
Step 10: Protoporphyrin => Heme. Protoporphyrin + Fe2+ <=> Heme + 2 H+ (R00310, EC 4.98.1.1). Catalysed by protoporphyrin/coproporphyrin ferrochelatase: N175_10655.

Cobalamin biosynthesis, cobyrinate a,c-diamide => cobalamin (module M00122, complete in this genome)
Step 1: Cob(II)yrinate a,c diamide => Adenosyl cobyrinate a,c diamide. 2 ATP + 2 Cob(II)yrinate a,c diamide + [Reduced NADPH---hemoprotein reductase] <=> 2 Triphosphate + 2 Adenosyl cobyrinate a,c diamide + [Oxidized NADPH---hemoprotein reductase] (R12184, EC 2.5.1.17). Catalysed by cob(I)alamin adenosyltransferase: N175_10330.
Step 2: Adenosyl cobyrinate a,c diamide => Adenosyl cobyrinate hexaamide. Adenosyl cobyrinate a,c diamide + 4 L-Glutamine + 4 ATP + 4 H2O <=> Adenosyl cobyrinate hexaamide + 4 L-Glutamate + 4 Orthophosphate + 4 ADP (R05225, EC 6.3.5.10). Catalysed by adenosylcobyric acid synthase: N175_15210.
Step 3: Adenosyl cobyrinate hexaamide => Adenosyl cobinamide. ATP + Adenosyl cobyrinate hexaamide + (R)-1-Aminopropan-2-ol <=> ADP + Orthophosphate + Adenosyl cobinamide (R07302, EC 6.3.1.10). Catalysed by adenosylcobinamide-phosphate synthase: N175_04130.
Step 4: Adenosyl cobinamide => Adenosyl cobinamide phosphate. Adenosyl cobinamide + ATP <=> Adenosyl cobinamide phosphate + ADP (R05221, EC 2.7.1.156). Catalysed by adenosylcobinamide kinase / adenosylcobinamide-phosphate guanylyltransferase: N175_07140. Alternatively: Adenosyl cobinamide + GTP <=> Adenosyl cobinamide phosphate + GDP (R06558, EC 2.7.1.156). Catalysed by adenosylcobinamide kinase / adenosylcobinamide-phosphate guanylyltransferase: N175_07140.
- Alternative to steps 3-4: Adenosyl cobyrinate hexaamide => Adenosyl cobinamide phosphate. Adenosyl cobyrinate hexaamide + D-1-Aminopropan-2-ol O-phosphate + ATP <=> Adenosyl cobinamide phosphate + ADP + Orthophosphate (R06529, EC 6.3.1.10). Catalysed by adenosylcobinamide-phosphate synthase: N175_04130.
Step 5: Adenosyl cobinamide phosphate => Adenosine-GDP-cobinamide. Adenosyl cobinamide phosphate + GTP <=> Adenosine-GDP-cobinamide + Diphosphate (R05222, EC 2.7.7.62). Catalysed by adenosylcobinamide kinase / adenosylcobinamide-phosphate guanylyltransferase: N175_07140.
Step 6: New starting compound: Dimethylbenzimidazole => N1-(5-Phospho-alpha-D-ribosyl)-5,6-dimethylbenzimidazole. Nicotinate D-ribonucleotide + Dimethylbenzimidazole <=> Nicotinate + N1-(5-Phospho-alpha-D-ribosyl)-5,6-dimethylbenzimidazole + H+ (R04148, EC 2.4.2.21). Catalysed by nicotinate-nucleotide--dimethylbenzimidazole phosphoribosyltransferase: N175_07130.
Step 7: N1-(5-Phospho-alpha-D-ribosyl)-5,6-dimethylbenzimidazole => alpha-Ribazole. N1-(5-Phospho-alpha-D-ribosyl)-5,6-dimethylbenzimidazole + H2O <=> alpha-Ribazole + Orthophosphate (R04594, EC 3.1.3.73). Catalysed by alpha-ribazole phosphatase: N175_07145.
Step 8: Adenosine-GDP-cobinamide + alpha-Ribazole => Cobamide coenzyme. Cobamide coenzyme + GMP <=> Adenosine-GDP-cobinamide + alpha-Ribazole (R05223, EC 2.7.8.26). Catalysed by adenosylcobinamide-GDP ribazoletransferase: N175_07135.

Siroheme biosynthesis, glutamyl-tRNA => siroheme (module M00846, partly present)
Step 1: L-Glutamyl-tRNA(Glu) => (S)-4-Amino-5-oxopentanoate. Reaction R04109 (hemA), as in step 2 of module M00121.
Step 2: (S)-4-Amino-5-oxopentanoate => 5-Aminolevulinate. Reaction R02272 (N175_12510), as in step 3 of module M00121.
Step 3: 5-Aminolevulinate => Porphobilinogen. Reaction R00036 (N175_01455), as in step 4 of module M00121.
Step 4: Porphobilinogen => Hydroxymethylbilane. Reaction R00084 (N175_00725), as in step 5 of module M00121.
Step 5: Hydroxymethylbilane => Uroporphyrinogen III. Reaction R03165 (N175_00730), as in step 6 of module M00121.
Step 6: Uroporphyrinogen III => Precorrin 2. 2 S-Adenosyl-L-methionine + Uroporphyrinogen III <=> 2 S-Adenosyl-L-homocysteine + Precorrin 2 (R03194, EC 2.1.1.107). Catalysed by uroporphyrin-III C-methyltransferase: N175_03200, N175_15420; uroporphyrin-III C-methyltransferase: N175_00735.
Step 7: Precorrin 2 => Sirohydrochlorin. Precorrin 2 + NAD+ <=> Sirohydrochlorin + NADH + H+ (R03947, EC 1.3.1.76). Catalysed by precorrin-2 dehydrogenase: N175_08670.
Step 8: Sirohydrochlorin => Siroheme. Reaction R02864. No gene is listed for this step.

Further reactions
- Coproporphyrin III => Fe-coproporphyrin III. Fe-coproporphyrin III + 2 H+ <=> Coproporphyrin III + Fe2+ (R11329, EC 4.99.1.9). Catalysed by protoporphyrin/coproporphyrin ferrochelatase: N175_10655.
- Cob(I)yrinate a,c diamide => Adenosyl cobyrinate a,c diamide. Cob(I)yrinate a,c diamide + ATP <=> Adenosyl cobyrinate a,c diamide + Triphosphate (R05220, EC 2.5.1.17). Catalysed by cob(I)alamin adenosyltransferase: N175_10330.
- Uroporphyrinogen I => Coproporphyrinogen I. Uroporphyrinogen I <=> Coproporphyrinogen I + 4 CO2 (R04972, EC 4.1.1.37). Catalysed by uroporphyrinogen decarboxylase: hemE.
- Heme => Biliverdin-IX-delta + Fe2+. Heme + 3 Reduced acceptor + 3 Oxygen <=> Biliverdin-IX-delta + CO + Fe2+ + 3 Acceptor + 3 H2O (R11816, EC 1.14.99.58). Catalysed by heme oxygenase (biliverdin-IX-beta and delta-forming): N175_07640.
- Heme => Biliverdin-IX-beta + Fe2+. Heme + 3 Reduced acceptor + 3 Oxygen <=> Biliverdin-IX-beta + CO + Fe2+ + 3 Acceptor + 3 H2O (R11817, EC 1.14.99.58). Catalysed by heme oxygenase (biliverdin-IX-beta and delta-forming): N175_07640.
- Cob(I)alamin => Cobamide coenzyme. ATP + Cob(I)alamin <=> Triphosphate + Cobamide coenzyme (R01492, EC 2.5.1.17). Catalysed by cob(I)alamin adenosyltransferase: N175_10330.
- Cobinamide => Adenosyl cobinamide. ATP + Cobinamide <=> Triphosphate + Adenosyl cobinamide (R07268, EC 2.5.1.17). Catalysed by cob(I)alamin adenosyltransferase: N175_10330.

Compounds on the reference map, across all species
L-Glutamate; Heme; Glycine; L-Threonine; Cobamide coenzyme; 5-Aminolevulinate; Bilirubin; Biliverdin; Cytochrome c; Cob(II)alamin; Siroheme; Cob(I)alamin; Porphobilinogen; Aquacob(III)alamin; Hydroxymethylbilane; Uroporphyrinogen III; Protoporphyrinogen IX; Hemoglobin; Chlorophyllide; Protoporphyrin; Precorrin 2; Uroporphyrin III; 4,5-Dioxopentanoate; Cyanocobalamin; Protochlorophyllide; L-Glutamyl-tRNA(Glu); Transferrin[Fe(II)]2; Dimethylbenzimidazole; Transferrin[Fe(III)]2; (R)-1-Aminopropan-2-ol; Coproporphyrinogen III; Aminoimidazole ribotide; Magnesium protoporphyrin; (S)-4-Amino-5-oxopentanoate; D-1-Aminopropan-2-ol O-phosphate; Magnesium protoporphyrin monomethyl ester; N1-(5-Phospho-alpha-D-ribosyl)-5,6-dimethylbenzimidazole; Chlorophyll a; Chlorophyll b; Uroporphyrinogen I; Uroporphyrin I; Coproporphyrinogen I; Coproporphyrin I; Coproporphyrin III; Precorrin 3A; Cobyrinate; Cobinamide; alpha-Ribazole; Coenzyme F430; Sirohydrochlorin; Apoferritin; Apotransferrin; Oxyhemoglobin; Myoglobin; Cytochrome a; Catalase; Peroxidase; (3Z)-Phycocyanobilin; Bilirubin beta-diglucuronide; L-Urobilinogen; I-Urobilinogen; D-Urobilinogen; L-Urobilin; Urobilin; D-Urobilin; Pheophytin a; Bacteriopheophytin; (3Z)-Phycoerythrobilin; (3Z)-Phytochromobilin; Precorrin 6Y; Precorrin 6X; Hydrogenobyrinate; Precorrin 3B; Precorrin 4; Precorrin 8X; Precorrin 5; Hydrogenobyrinate a,c diamide; Cob(II)yrinate a,c diamide; Cob(I)yrinate a,c diamide; Adenosyl cobyrinate a,c diamide; Adenosyl cobyrinate hexaamide; Adenosyl cobinamide; Adenosyl cobinamide phosphate; Adenosine-GDP-cobinamide; Bacteriochlorophyll a; Bacteriochlorophyll b; Cobalt-sirohydrochlorin; Cobalt-precorrin 4; Cobalt-precorrin 6; Cobalt-dihydro-precorrin 6; Cobalt-precorrin 8; 15,16-Dihydrobiliverdin; 13(1)-Hydroxy-magnesium-protoporphyrin IX 13-monomethyl ester; 13(1)-Oxo-magnesium-protoporphyrin IX 13-monomethyl ester; Divinylprotochlorophyllide; Divinyl chlorophyllide a; Divinylchlorophyll a; Zn-Bacteriochlorophyll a; L-Threonine O-3-phosphate; Fe2+; Fe3+; Heme A; Heme O; Cobalt-precorrin 5A; Cobalt-precorrin 5B; Cobalt-precorrin 7; 7(1)-Hydroxychlorophyllide a; Chlorophyllide b; Cobalt-factor III; Pheophorbide a; Red chlorophyll catabolite; Pyropheophorbide a; Primary fluorescent chlorophyll catabolite; 7(1)-Hydroxychlorophyll a; 3-Vinylbacteriochlorophyllide a; 3-Hydroxyethylbacteriochlorophyllide a; 3-Hydroxyethylchlorophyllide a; Bacteriochlorophyllide a; Bacteriochlorophyllide b; 8-Ethyl-12-methyl-3-vinylbacteriochlorophyllide d; Bacteriochlorophyllide d; Bacteriochlorophyllide c; Bacteriochlorophyll d; Bacteriochlorophyll c; Ferritin; 5-Oxo-delta-bilirubin; Geranylgeranyl bacteriochlorophyllide a; Fe-coproporphyrin III; 8,12-Diethyl-3-vinylbacteriochlorophyllide d; 12-Ethyl-8-propyl-3-vinylbacteriochlorophyllide d; 12-Ethyl-8-isobutyl-3-vinylbacteriochlorophyllide d; 8-Ethyl-12-methylbacteriochlorophyllide d; 8,12-Diethylbacteriochlorophyllide d; 12-Ethyl-8-propylbacteriochlorophyllide d; 12-Ethyl-8-isobutylbacteriochlorophyllide d; Geranylgeranyl bacteriochlorophyllide b; Nickel-sirohydrochlorin; Nickel-sirohydrochlorin a,c-diamide; 15,17(3)-Seco-F430-17(3)-acid; Bacteriochlorophyllide e; Biliverdin-IX-delta; Biliverdin-IX-beta; 5-Hydroxybenzimidazole; 12,18-Didecarboxysiroheme; Dihydro-heme d1; Heme d1; 5-Methoxybenzimidazole; 5-Methoxy-6-methylbenzimidazole

Modules complete in this genome
- Heme biosynthesis, plants and bacteria, glutamate => heme (M00121)
- Cobalamin biosynthesis, cobyrinate a,c-diamide => cobalamin (M00122)

Related pathways
- Purine metabolism; Alanine, aspartate and glutamate metabolism; Glycine, serine and threonine metabolism; Riboflavin metabolism
